bin19.fa_assembly.RAST.mdl (vicru93/Community-scale-metabolic-modelling-in-AD): Butanoate metabolism
Organism: an organism or community that the file does not name
4 reactions and 17 genes.
The model file names no subsystems; reactions are grouped by the subsystem or pathway that their identifiers have in BiGG, VMH, KEGG or MetaCyc, so a group may be only a fragment of its pathway.

1. Butanoyl-CoA:acetate CoA-transferase (rxn00875_c0), EC 2.8.3.8
   Acetate + Butyryl-CoA → Acetyl-CoA + Butyrate  (cytosol)
   Genes: bin19.fa_assembly.RAST.CDS.2460 or (bin19.fa_assembly.RAST.CDS.2350 and bin19.fa_assembly.RAST.CDS.2350_mRNA and bin19.fa_assembly.RAST.CDS.1732 and bin19.fa_assembly.RAST.CDS.1732_mRNA)
   Rhea 30074; KEGG R01179; MetaNetX MNXR106854

2. Acetoacetate:CoA ligase (AMP-forming) (rxn00988_c0), EC 6.2.1.16
   ATP + CoA + Acetoacetate → PPi + AMP + H+ + Acetoacetyl-CoA  (cytosol)
   Genes: bin19.fa_assembly.RAST.CDS.990 and bin19.fa_assembly.RAST.CDS.2504_mRNA and bin19.fa_assembly.RAST.CDS.990_mRNA and bin19.fa_assembly.RAST.CDS.2773_mRNA and bin19.fa_assembly.RAST.CDS.2471_mRNA and bin19.fa_assembly.RAST.CDS.2773 and bin19.fa_assembly.RAST.CDS.2471 and bin19.fa_assembly.RAST.CDS.2504
   Rhea 16120; KEGG R01357; MetaNetX MNXR95136

3. butanoyl-CoA:phosphate butanoyltransferase (rxn00871_c0), EC 2.3.1.19
   Phosphate + Butyryl-CoA → CoA + Butanoylphosphate  (cytosol)
   Genes: bin19.fa_assembly.RAST.CDS.1413 and bin19.fa_assembly.RAST.CDS.1413_mRNA
   Rhea 20895; KEGG R01174; MetaNetX MNXR102390

4. (R,R)-Butane-2,3-diol:NAD+ oxidoreductase (rxn39373_c0), EC 1.1.1.4
   NAD + BDOH ⇌ NADH + H+ + (-)-acetoin  (cytosol)
   Genes: bin19.fa_assembly.RAST.CDS.174 and bin19.fa_assembly.RAST.CDS.174_mRNA
   Rhea 24343; KEGG R02946